Gut microbiome atlas model msp_0020: D-Alanine metabolism
Organism: [Clostridium] clostridioforme 1 (metagenomic species pangenome msp_0020)
4 reactions.
The model file names no subsystems; reactions are grouped by the subsystem or pathway that their identifiers have in BiGG, VMH, KEGG or MetaCyc, so a group may be only a fragment of its pathway.

- L-Alanine <-> D-Alanine in the cytosol. L-Alanine racemase (EC 5.1.1.1), no gene assigned.
- 2-Oxoglutarate + D-Alanine <-> Pyruvate + D-Glutamate in the cytosol. D-Alanine:2-oxoglutarate aminotransferase (EC 2.6.1.21), no gene assigned.
- ATP + 2 D-Alanine -> ADP + Phosphate + H+ + Ala-Ala in the cytosol. D-AlanineD-Alanine ligase (ADP-forming) (EC 6.3.2.4), no gene assigned.
- ATP + D-Alanine + (Ribitol phosphate)n <-> PPi + AMP + O-D-Alanyl-poly(ribitol phosphate) in the cytosol. D-Alanine:poly(ribitol phosphate) ligase (AMP-forming) (EC 6.1.1.13), no gene assigned.